Reactions with no subsystem in Saccharomyces cerevisiae S288C (part 24 of 128)
Subsystem of modelSCE_SOD (edkerk/pcSecYeastSpecies), a genome-scale metabolic model of Saccharomyces cerevisiae S288C. It holds 21258 reactions and 874 genes.

- YBR023C -> YBR023C_mature in the Golgi. YBR023C Mature, no gene assigned.
- YBR026C_peptide -> YBR026C_folding in the mitochondrion. YBR026C folding into m, no gene assigned.
- YBR026C_folding -> YBR026C_misfolding in the mitochondrion. YBR026C Misfolding, no gene assigned.
- YBR026C_misfolding -> YBR026C_subunit in the mitochondrion. YBR026C Misfolding, no gene assigned.
- 11 H2O + 11 ATP + YBR029C -> 11 H+ + 11 phosphate + 11 ADP + YBR029C_misf in the endoplasmic reticulum. YBR029C ERAD misfold sec Kar2p complex, no gene assigned.
- YBR029C_misf -> YBR029C_misf_G1 in the endoplasmic reticulum. YBR029C_ERAD2B, no gene assigned.
- YBR029C_misf_G1 -> YBR029C_misf_G2 in the endoplasmic reticulum. YBR029C_ER no real function3, no gene assigned.
- YBR029C_misf_G2 -> YBR029C_misf_G3 in the endoplasmic reticulum. YBR029C_ER no real function4, no gene assigned.
- YBR029C_misf_G3 -> YBR029C_misf_G4 in the endoplasmic reticulum. YBR029C_GPImisfoldII, no gene assigned.
- YBR029C_misf_G4 -> YBR029C_misf_G5 in the endoplasmic reticulum. YBR029C sec Cue1p Ubc6p Ubc7p Hrd1p Hrd3p Der1p complex, no gene assigned.
- YBR029C_misf_G4 -> YBR029C_misf_G5 in the endoplasmic reticulum. YBR029C_ERADM2_sec_Cue1p_Ubc6p_Ubc7p_Doa10p_complex, no gene assigned.
- YBR029C_misf -> YBR029C_misf2 in the endoplasmic reticulum. YBR029C_cycle_accumulation, no gene assigned.
- 110 H2O + 110 ATP + YBR029C_misf2 -> 110 H+ + 110 phosphate + 110 ADP + YBR029C_misfolding_acc in the endoplasmic reticulum. YBR029C cycle accumulation sec acc kar2p complex, no gene assigned.
- YBR029C_misf_G6 -> YBR029C_misfolding in the cytoplasm. YBR029C ERAD sec Dsk2p Rad23p Uba1p complex, no gene assigned.
- YBR029C_misfolding -> YBR029C_subunit in the cytoplasm. YBR029C_degradation_misfolding_c, no gene assigned.
- 594 H2O + 594 ATP + YBR029C_subunit -> 594 H+ + 594 phosphate + 19 L-glutamate + 8 L-methionine + 24 L-alanine + 9 L-glutamine + 594 ADP + 15 L-aspartate + 24 L-glycine + 10 L-arginine + 20 L-asparagine + 30 L-serine + 12 L-cysteine + 12 L-histidine + 40 L-isoleucine + 16 L-proline + 38 L-threonine + 5 L-tryptophan + 15 L-tyrosine + 54 L-leucine + 33 L-lysine + 45 L-phenylalanine + 29 L-valine in the cytoplasm. r_YBR029C_subunit_degradation, no gene assigned.
- H2O + GTP + YBR029C -> H+ + phosphate + GDP + YBR029C_COP_coated in the endoplasmic reticulum. YBR029C_COPII_TransM_ERGL1B_sec_Sec12p_Sar1p_Sec23p_Sec24p_Bet1p_Bos1p_complex Pre budding complex forming for soluble proteins, no gene assigned.
- YBR029C -> YBR029C_mature in the Golgi. YBR029C Mature, no gene assigned.
- YBR029C_mature -> YBR029C_folding in the endoplasmic reticulum. YBR029C_mature_GLER3_final demand, no gene assigned.
- YBR034C_peptide -> YBR034C_folding in the nucleus. YBR034C folding into n, no gene assigned.
- YBR034C_folding -> YBR034C_misfolding in the nucleus. YBR034C Misfolding, no gene assigned.
- YBR034C_misfolding -> YBR034C_subunit in the nucleus. YBR034C Misfolding, no gene assigned.
- YBR035C_peptide -> YBR035C_folding in the mitochondrion. YBR035C folding into m, no gene assigned.
- YBR035C_folding -> YBR035C_misfolding in the mitochondrion. YBR035C Misfolding, no gene assigned.
- YBR035C_misfolding -> YBR035C_subunit in the mitochondrion. YBR035C Misfolding, no gene assigned.
- YBR036C_misfolding -> YBR036C_subunit in the cytoplasm. YBR036C_degradation_misfolding_c, no gene assigned.
- 510 H2O + 510 ATP + YBR036C_subunit -> 510 H+ + 510 phosphate + 15 L-glutamate + 15 L-methionine + 24 L-alanine + 10 L-glutamine + 510 ADP + 14 L-aspartate + 23 L-glycine + 11 L-arginine + 25 L-asparagine + 38 L-serine + 7 L-cysteine + 4 L-histidine + 34 L-isoleucine + 17 L-proline + 24 L-threonine + 7 L-tryptophan + 11 L-tyrosine + 47 L-leucine + 18 L-lysine + 22 L-phenylalanine + 28 L-valine in the cytoplasm. r_YBR036C_subunit_degradation, no gene assigned.
- 2 GDP-alpha-D-mannose + YBR036C_M8 -> 2 GDP + YBR036C_M8_GNG_G1 in the Golgi. YBR036C M8 GLNG Golgi N linked glycosylation I sec Och1p complex, no gene assigned.
- 18 GDP-alpha-D-mannose + YBR036C_M8_GNG_G1 -> 18 GDP + YBR036C_M8_GNG_G2 in the Golgi. YBR036C M8 GLNG Golgi N linked glycosylation II sec MPOLI complex, no gene assigned.
- 60 GDP-alpha-D-mannose + YBR036C_M8_GNG_G2 -> 60 GDP + YBR036C_M8_GNG_G3 in the Golgi. YBR036C M8 GLNG Golgi N linked glycosylation III sec MPoLII complex, no gene assigned.
- 2 GDP-alpha-D-mannose + YBR036C_M8_GNG_G3 -> 2 GDP + YBR036C_M8_GNG_G4 in the Golgi. YBR036C M8 GLNG Golgi N linked glycosylation II sec Mnn1p Mnn2p Mnn5p complex, no gene assigned.
- YBR036C_M8_GNG_G4 -> YBR036C_M8_GNG_G4_mature in the Golgi. YBR036C_M8_GNG_G4 Mature, no gene assigned.
- YBR038W_misfolding -> YBR038W_subunit in the cytoplasm. YBR038W_degradation_misfolding_c, no gene assigned.
- 1251 H2O + 1251 ATP + YBR038W_subunit -> 1251 H+ + 1251 phosphate + 50 L-glutamate + 25 L-methionine + 66 L-alanine + 36 L-glutamine + 1251 ADP + 48 L-aspartate + 45 L-glycine + 49 L-arginine + 50 L-asparagine + 89 L-serine + 12 L-cysteine + 21 L-histidine + 53 L-isoleucine + 43 L-proline + 50 L-threonine + 17 L-tryptophan + 43 L-tyrosine + 89 L-leucine + 61 L-lysine + 57 L-phenylalanine + 60 L-valine in the cytoplasm. r_YBR038W_subunit_degradation, no gene assigned.
- 3 GDP-alpha-D-mannose + YBR038W_M8 -> 3 GDP + YBR038W_M8_GNG_G1 in the Golgi. YBR038W M8 GLNG Golgi N linked glycosylation I sec Och1p complex, no gene assigned.
- 27 GDP-alpha-D-mannose + YBR038W_M8_GNG_G1 -> 27 GDP + YBR038W_M8_GNG_G2 in the Golgi. YBR038W M8 GLNG Golgi N linked glycosylation II sec MPOLI complex, no gene assigned.
- 90 GDP-alpha-D-mannose + YBR038W_M8_GNG_G2 -> 90 GDP + YBR038W_M8_GNG_G3 in the Golgi. YBR038W M8 GLNG Golgi N linked glycosylation III sec MPoLII complex, no gene assigned.
- 3 GDP-alpha-D-mannose + YBR038W_M8_GNG_G3 -> 3 GDP + YBR038W_M8_GNG_G4 in the Golgi. YBR038W M8 GLNG Golgi N linked glycosylation II sec Mnn1p Mnn2p Mnn5p complex, no gene assigned.
- YBR038W_M8_GNG_G4 -> YBR038W_M8_GNG_G4_mature in the Golgi. YBR038W_M8_GNG_G4 Mature, no gene assigned.
- YBR039W_peptide -> YBR039W_folding in the mitochondrion. YBR039W folding into m, no gene assigned.
- YBR039W_folding -> YBR039W_misfolding in the mitochondrion. YBR039W Misfolding, no gene assigned.
- YBR039W_misfolding -> YBR039W_subunit in the mitochondrion. YBR039W Misfolding, no gene assigned.
- YBR041W_misfolding -> YBR041W_subunit in the cytoplasm. YBR041W_degradation_misfolding_c, no gene assigned.
- 842 H2O + 842 ATP + YBR041W_subunit -> 842 H+ + 842 phosphate + 35 L-glutamate + 14 L-methionine + 37 L-alanine + 26 L-glutamine + 842 ADP + 36 L-aspartate + 38 L-glycine + 28 L-arginine + 30 L-asparagine + 36 L-serine + 9 L-cysteine + 15 L-histidine + 42 L-isoleucine + 26 L-proline + 41 L-threonine + 13 L-tryptophan + 34 L-tyrosine + 64 L-leucine + 47 L-lysine + 39 L-phenylalanine + 39 L-valine in the cytoplasm. r_YBR041W_subunit_degradation, no gene assigned.
- 4 GDP-alpha-D-mannose + YBR041W_M8 -> 4 GDP + YBR041W_M8_GNG_G1 in the Golgi. YBR041W M8 GLNG Golgi N linked glycosylation I sec Och1p complex, no gene assigned.
- 36 GDP-alpha-D-mannose + YBR041W_M8_GNG_G1 -> 36 GDP + YBR041W_M8_GNG_G2 in the Golgi. YBR041W M8 GLNG Golgi N linked glycosylation II sec MPOLI complex, no gene assigned.
- 120 GDP-alpha-D-mannose + YBR041W_M8_GNG_G2 -> 120 GDP + YBR041W_M8_GNG_G3 in the Golgi. YBR041W M8 GLNG Golgi N linked glycosylation III sec MPoLII complex, no gene assigned.
- 4 GDP-alpha-D-mannose + YBR041W_M8_GNG_G3 -> 4 GDP + YBR041W_M8_GNG_G4 in the Golgi. YBR041W M8 GLNG Golgi N linked glycosylation II sec Mnn1p Mnn2p Mnn5p complex, no gene assigned.
- YBR041W_M8_GNG_G4 -> YBR041W_M8_GNG_G4_mature in the Golgi. YBR041W_M8_GNG_G4 Mature, no gene assigned.
- YBR042C_peptide -> YBR042C_folding in the lipid particle. YBR042C folding into lp, no gene assigned.
- YBR042C_folding -> YBR042C_misfolding in the lipid particle. YBR042C Misfolding, no gene assigned.
- YBR042C_misfolding -> YBR042C_subunit in the lipid particle. YBR042C Misfolding, no gene assigned.
- YBR046C_peptide -> YBR046C_folding in the nucleus. YBR046C folding into n, no gene assigned.
- YBR046C_folding -> YBR046C_misfolding in the nucleus. YBR046C Misfolding, no gene assigned.
- YBR046C_misfolding -> YBR046C_subunit in the nucleus. YBR046C Misfolding, no gene assigned.
- 2 H2O + 2 ATP + YBR058C_A -> 2 H+ + 2 phosphate + 2 ADP + YBR058C_A_misf in the endoplasmic reticulum. YBR058C A ERAD misfold sec Kar2p complex, no gene assigned.
- YBR058C_A_misf -> YBR058C_A_misf_G1 in the endoplasmic reticulum. YBR058C_A_ERAD2B, no gene assigned.
- YBR058C_A_misf_G1 -> YBR058C_A_misf_G2 in the endoplasmic reticulum. YBR058C_A_ER no real function3, no gene assigned.
- YBR058C_A_misf_G2 -> YBR058C_A_misf_G3 in the endoplasmic reticulum. YBR058C_A_ER no real function4, no gene assigned.
- YBR058C_A_misf_G3 -> YBR058C_A_misf_G4 in the endoplasmic reticulum. YBR058C A GPImisfoldII, no gene assigned.
- YBR058C_A_misf_G4 -> YBR058C_A_misf_G5 in the endoplasmic reticulum. YBR058C A sec Cue1p Ubc6p Ubc7p Hrd1p Hrd3p Der1p complex, no gene assigned.
- YBR058C_A_misf_G4 -> YBR058C_A_misf_G5 in the endoplasmic reticulum. YBR058C_A_ERADM2_sec_Cue1p_Ubc6p_Ubc7p_Doa10p_complex, no gene assigned.
- YBR058C_A_misf -> YBR058C_A_misf2 in the endoplasmic reticulum. YBR058C_A_cycle_accumulation, no gene assigned.
- 20 H2O + 20 ATP + YBR058C_A_misf2 -> 20 H+ + 20 phosphate + 20 ADP + YBR058C_A_misfolding_acc in the endoplasmic reticulum. YBR058C A cycle accumulation sec acc kar2p complex, no gene assigned.
- YBR058C_A_misf_G6 -> YBR058C_A_misfolding in the cytoplasm. YBR058C A ERAD sec Dsk2p Rad23p Uba1p complex, no gene assigned.
- YBR058C_A_misfolding -> YBR058C_A_subunit in the cytoplasm. YBR058C_A_degradation_misfolding_c, no gene assigned.
- 104 H2O + 104 ATP + YBR058C_A_subunit -> 104 H+ + 104 phosphate + 5 L-glutamate + 4 L-methionine + 2 L-alanine + L-glutamine + 104 ADP + L-aspartate + 3 L-glycine + 2 L-arginine + 2 L-asparagine + 7 L-serine + L-cysteine + 3 L-histidine + 6 L-isoleucine + 2 L-proline + 6 L-threonine + L-tryptophan + 6 L-tyrosine + 9 L-leucine + 6 L-lysine + 10 L-phenylalanine + 4 L-valine in the cytoplasm. r_YBR058C_A_subunit_degradation, no gene assigned.
- H2O + GTP + YBR058C_A -> H+ + phosphate + GDP + YBR058C_A_COP_coated in the endoplasmic reticulum. YBR058C_A_COPII_TransM_ERGL1B_sec_Sec12p_Sar1p_Sec23p_Sec24p_Bet1p_Bos1p_complex Pre budding complex forming for soluble proteins, no gene assigned.
- YBR058C_A -> YBR058C_A_mature in the Golgi. YBR058C_A Mature, no gene assigned.
- 15 H2O + 15 ATP + YBR068C -> 15 H+ + 15 phosphate + 15 ADP + YBR068C_misf in the endoplasmic reticulum. YBR068C ERAD misfold sec Kar2p complex, no gene assigned.
- YBR068C_misf -> YBR068C_misf_G1 in the endoplasmic reticulum. YBR068C_ERAD2B, no gene assigned.
- YBR068C_misf_G1 -> YBR068C_misf_G2 in the endoplasmic reticulum. YBR068C_ER no real function3, no gene assigned.
- YBR068C_misf_G2 -> YBR068C_misf_G3 in the endoplasmic reticulum. YBR068C_ER no real function4, no gene assigned.
- YBR068C_misf_G3 -> YBR068C_misf_G4 in the endoplasmic reticulum. YBR068C_GPImisfoldII, no gene assigned.
- YBR068C_misf_G4 -> YBR068C_misf_G5 in the endoplasmic reticulum. YBR068C_Survaliancecplx formation of misfoled protein_Yos9p_Hrd3p_Hrd1p_Usa1p_Der1p, no gene assigned.
- YBR068C_misf -> YBR068C_misf2 in the endoplasmic reticulum. YBR068C_cycle_accumulation, no gene assigned.
- 150 H2O + 150 ATP + YBR068C_misf2 -> 150 H+ + 150 phosphate + 150 ADP + YBR068C_misfolding_acc in the endoplasmic reticulum. YBR068C cycle accumulation sec acc kar2p complex, no gene assigned.
- YBR068C_misf_G6 -> YBR068C_misfolding in the cytoplasm. YBR068C ERAD sec Dsk2p Rad23p Uba1p complex, no gene assigned.
- YBR068C_misfolding -> YBR068C_subunit in the cytoplasm. YBR068C_degradation_misfolding_c, no gene assigned.
- 791 H2O + 791 ATP + YBR068C_subunit -> 791 H+ + 791 phosphate + 24 L-glutamate + 18 L-methionine + 50 L-alanine + 16 L-glutamine + 791 ADP + 23 L-aspartate + 48 L-glycine + 22 L-arginine + 26 L-asparagine + 55 L-serine + 10 L-cysteine + 11 L-histidine + 52 L-isoleucine + 19 L-proline + 29 L-threonine + 10 L-tryptophan + 29 L-tyrosine + 54 L-leucine + 30 L-lysine + 45 L-phenylalanine + 39 L-valine in the cytoplasm. r_YBR068C_subunit_degradation, no gene assigned.
- H2O + GTP + YBR068C -> H+ + phosphate + GDP + YBR068C_COP_coated in the endoplasmic reticulum. YBR068C_COPII_TransM_ERGL1B_sec_Sec12p_Sar1p_Sec23p_Sec24p_Bet1p_Bos1p_complex Pre budding complex forming for soluble proteins, no gene assigned.
- YBR068C -> YBR068C_mature in the Golgi. YBR068C Mature, no gene assigned.
- 16 H2O + 16 ATP + YBR069C -> 16 H+ + 16 phosphate + 16 ADP + YBR069C_misf in the endoplasmic reticulum. YBR069C ERAD misfold sec Kar2p complex, no gene assigned.
- YBR069C_misf -> YBR069C_misf_G1 in the endoplasmic reticulum. YBR069C_ERAD2B, no gene assigned.
- YBR069C_misf_G1 -> YBR069C_misf_G2 in the endoplasmic reticulum. YBR069C_ER no real function3, no gene assigned.
- YBR069C_misf_G2 -> YBR069C_misf_G3 in the endoplasmic reticulum. YBR069C_ER no real function4, no gene assigned.
- YBR069C_misf_G3 -> YBR069C_misf_G4 in the endoplasmic reticulum. YBR069C_GPImisfoldII, no gene assigned.
- YBR069C_misf_G4 -> YBR069C_misf_G5 in the endoplasmic reticulum. YBR069C_Survaliancecplx formation of misfoled protein_Yos9p_Hrd3p_Hrd1p_Usa1p_Der1p, no gene assigned.
- YBR069C_misf -> YBR069C_misf2 in the endoplasmic reticulum. YBR069C_cycle_accumulation, no gene assigned.
- 160 H2O + 160 ATP + YBR069C_misf2 -> 160 H+ + 160 phosphate + 160 ADP + YBR069C_misfolding_acc in the endoplasmic reticulum. YBR069C cycle accumulation sec acc kar2p complex, no gene assigned.
- YBR069C_misf_G6 -> YBR069C_misfolding in the cytoplasm. YBR069C ERAD sec Dsk2p Rad23p Uba1p complex, no gene assigned.
- YBR069C_misfolding -> YBR069C_subunit in the cytoplasm. YBR069C_degradation_misfolding_c, no gene assigned.
- 804 H2O + 804 ATP + YBR069C_subunit -> 804 H+ + 804 phosphate + 29 L-glutamate + 13 L-methionine + 46 L-alanine + 19 L-glutamine + 804 ADP + 22 L-aspartate + 43 L-glycine + 23 L-arginine + 26 L-asparagine + 60 L-serine + 14 L-cysteine + 13 L-histidine + 47 L-isoleucine + 23 L-proline + 25 L-threonine + 11 L-tryptophan + 24 L-tyrosine + 60 L-leucine + 30 L-lysine + 40 L-phenylalanine + 52 L-valine in the cytoplasm. r_YBR069C_subunit_degradation, no gene assigned.
- H2O + GTP + YBR069C -> H+ + phosphate + GDP + YBR069C_COP_coated in the endoplasmic reticulum. YBR069C_COPII_TransM_ERGL1B_sec_Sec12p_Sar1p_Sec23p_Sec24p_Bet1p_Bos1p_complex Pre budding complex forming for soluble proteins, no gene assigned.
- YBR069C -> YBR069C_mature in the Golgi. YBR069C Mature, no gene assigned.
- 6 H2O + 6 ATP + YBR070C -> 6 H+ + 6 phosphate + 6 ADP + YBR070C_misf in the endoplasmic reticulum. YBR070C ERAD misfold sec Kar2p complex, no gene assigned.
- YBR070C_misf -> YBR070C_misf_G1 in the endoplasmic reticulum. YBR070C_ERAD2B, no gene assigned.
- YBR070C_misf_G1 -> YBR070C_misf_G2 in the endoplasmic reticulum. YBR070C_ER no real function3, no gene assigned.
- YBR070C_misf_G2 -> YBR070C_misf_G3 in the endoplasmic reticulum. YBR070C_ER no real function4, no gene assigned.
- YBR070C_misf_G3 -> YBR070C_misf_G4 in the endoplasmic reticulum. YBR070C_GPImisfoldII, no gene assigned.
- YBR070C_misf_G4 -> YBR070C_misf_G5 in the endoplasmic reticulum. YBR070C sec Cue1p Ubc6p Ubc7p Hrd1p Hrd3p Der1p complex, no gene assigned.
- YBR070C_misf_G4 -> YBR070C_misf_G5 in the endoplasmic reticulum. YBR070C_ERADM2_sec_Cue1p_Ubc6p_Ubc7p_Doa10p_complex, no gene assigned.
- YBR070C_misf -> YBR070C_misf2 in the endoplasmic reticulum. YBR070C_cycle_accumulation, no gene assigned.
- 60 H2O + 60 ATP + YBR070C_misf2 -> 60 H+ + 60 phosphate + 60 ADP + YBR070C_misfolding_acc in the endoplasmic reticulum. YBR070C cycle accumulation sec acc kar2p complex, no gene assigned.
- YBR070C_misf_G6 -> YBR070C_misfolding in the cytoplasm. YBR070C ERAD sec Dsk2p Rad23p Uba1p complex, no gene assigned.
- YBR070C_misfolding -> YBR070C_subunit in the cytoplasm. YBR070C_degradation_misfolding_c, no gene assigned.
- 280 H2O + 280 ATP + YBR070C_subunit -> 280 H+ + 280 phosphate + 10 L-glutamate + 5 L-methionine + 8 L-alanine + 7 L-glutamine + 280 ADP + 6 L-aspartate + 16 L-glycine + 10 L-arginine + 5 L-asparagine + 15 L-serine + 4 L-cysteine + 7 L-histidine + 18 L-isoleucine + 7 L-proline + 10 L-threonine + 4 L-tryptophan + 8 L-tyrosine + 29 L-leucine + 18 L-lysine + 14 L-phenylalanine + 16 L-valine in the cytoplasm. r_YBR070C_subunit_degradation, no gene assigned.
- H2O + GTP + YBR070C -> H+ + phosphate + GDP + YBR070C_COP_coated in the endoplasmic reticulum. YBR070C_COPII_TransM_ERGL1B_sec_Sec12p_Sar1p_Sec23p_Sec24p_Bet1p_Bos1p_complex Pre budding complex forming for soluble proteins, no gene assigned.
- YBR070C -> YBR070C_mature in the Golgi. YBR070C Mature, no gene assigned.
- YBR084W_peptide -> YBR084W_folding in the mitochondrion. YBR084W folding into m, no gene assigned.
- YBR084W_folding -> YBR084W_misfolding in the mitochondrion. YBR084W Misfolding, no gene assigned.
- YBR084W_misfolding -> YBR084W_subunit in the mitochondrion. YBR084W Misfolding, no gene assigned.
- YBR085W_peptide -> YBR085W_folding in the mitochondrion. YBR085W folding into m, no gene assigned.
- YBR085W_folding -> YBR085W_misfolding in the mitochondrion. YBR085W Misfolding, no gene assigned.
- YBR085W_misfolding -> YBR085W_subunit in the mitochondrion. YBR085W Misfolding, no gene assigned.
- YBR092C_misfolding -> YBR092C_subunit in the cytoplasm. YBR092C_degradation_misfolding_c, no gene assigned.
- 585 H2O + 585 ATP + YBR092C_subunit -> 585 H+ + 585 phosphate + 25 L-glutamate + 10 L-methionine + 31 L-alanine + 16 L-glutamine + 585 ADP + 42 L-aspartate + 31 L-glycine + 15 L-arginine + 29 L-asparagine + 28 L-serine + 8 L-cysteine + 6 L-histidine + 19 L-isoleucine + 14 L-proline + 36 L-threonine + 7 L-tryptophan + 29 L-tyrosine + 37 L-leucine + 20 L-lysine + 27 L-phenylalanine + 21 L-valine in the cytoplasm. r_YBR092C_subunit_degradation, no gene assigned.
- 12 GDP-alpha-D-mannose + YBR092C_M8 -> 12 GDP + YBR092C_M8_GNG_G1 in the Golgi. YBR092C M8 GLNG Golgi N linked glycosylation I sec Och1p complex, no gene assigned.
- 108 GDP-alpha-D-mannose + YBR092C_M8_GNG_G1 -> 108 GDP + YBR092C_M8_GNG_G2 in the Golgi. YBR092C M8 GLNG Golgi N linked glycosylation II sec MPOLI complex, no gene assigned.
- 360 GDP-alpha-D-mannose + YBR092C_M8_GNG_G2 -> 360 GDP + YBR092C_M8_GNG_G3 in the Golgi. YBR092C M8 GLNG Golgi N linked glycosylation III sec MPoLII complex, no gene assigned.
- 12 GDP-alpha-D-mannose + YBR092C_M8_GNG_G3 -> 12 GDP + YBR092C_M8_GNG_G4 in the Golgi. YBR092C M8 GLNG Golgi N linked glycosylation II sec Mnn1p Mnn2p Mnn5p complex, no gene assigned.
- YBR092C_M8_GNG_G4 -> YBR092C_M8_GNG_G4_mature in the Golgi. YBR092C_M8_GNG_G4 Mature, no gene assigned.
- YBR092C_mature -> YBR092C_folding in the endoplasmic reticulum. YBR092C_M8_GNG_G4_mature_GLER3_final demand, no gene assigned.
- YBR093C_misfolding -> YBR093C_subunit in the cytoplasm. YBR093C_degradation_misfolding_c, no gene assigned.
- 585 H2O + 585 ATP + YBR093C_subunit -> 585 H+ + 585 phosphate + 22 L-glutamate + 7 L-methionine + 27 L-alanine + 16 L-glutamine + 585 ADP + 41 L-aspartate + 28 L-glycine + 14 L-arginine + 30 L-asparagine + 34 L-serine + 10 L-cysteine + 9 L-histidine + 20 L-isoleucine + 13 L-proline + 37 L-threonine + 7 L-tryptophan + 30 L-tyrosine + 33 L-leucine + 22 L-lysine + 26 L-phenylalanine + 25 L-valine in the cytoplasm. r_YBR093C_subunit_degradation, no gene assigned.
- 12 GDP-alpha-D-mannose + YBR093C_M8 -> 12 GDP + YBR093C_M8_GNG_G1 in the Golgi. YBR093C M8 GLNG Golgi N linked glycosylation I sec Och1p complex, no gene assigned.
- 108 GDP-alpha-D-mannose + YBR093C_M8_GNG_G1 -> 108 GDP + YBR093C_M8_GNG_G2 in the Golgi. YBR093C M8 GLNG Golgi N linked glycosylation II sec MPOLI complex, no gene assigned.
- 360 GDP-alpha-D-mannose + YBR093C_M8_GNG_G2 -> 360 GDP + YBR093C_M8_GNG_G3 in the Golgi. YBR093C M8 GLNG Golgi N linked glycosylation III sec MPoLII complex, no gene assigned.
- 12 GDP-alpha-D-mannose + YBR093C_M8_GNG_G3 -> 12 GDP + YBR093C_M8_GNG_G4 in the Golgi. YBR093C M8 GLNG Golgi N linked glycosylation II sec Mnn1p Mnn2p Mnn5p complex, no gene assigned.
- YBR093C_M8_GNG_G4 -> YBR093C_M8_GNG_G4_mature in the Golgi. YBR093C_M8_GNG_G4 Mature, no gene assigned.
- 36 H2O + 36 ATP + YBR097W -> 36 H+ + 36 phosphate + 36 ADP + YBR097W_misf in the endoplasmic reticulum. YBR097W ERAD misfold sec Kar2p complex, no gene assigned.
- YBR097W_misf -> YBR097W_misf_G1 in the endoplasmic reticulum. YBR097W_ERAD2B, no gene assigned.
- YBR097W_misf_G1 -> YBR097W_misf_G2 in the endoplasmic reticulum. YBR097W_ER no real function3, no gene assigned.
- YBR097W_misf_G2 -> YBR097W_misf_G3 in the endoplasmic reticulum. YBR097W_ER no real function4, no gene assigned.
- YBR097W_misf_G3 -> YBR097W_misf_G4 in the endoplasmic reticulum. YBR097W_GPImisfoldII, no gene assigned.
- YBR097W_misf_G4 -> YBR097W_misf_G5 in the endoplasmic reticulum. YBR097W_Survaliancecplx formation of misfoled protein_Yos9p_Hrd3p_Hrd1p_Usa1p_Der1p, no gene assigned.
- YBR097W_misf -> YBR097W_misf2 in the endoplasmic reticulum. YBR097W_cycle_accumulation, no gene assigned.
- 360 H2O + 360 ATP + YBR097W_misf2 -> 360 H+ + 360 phosphate + 360 ADP + YBR097W_misfolding_acc in the endoplasmic reticulum. YBR097W cycle accumulation sec acc kar2p complex, no gene assigned.
- YBR097W_misf_G6 -> YBR097W_misfolding in the cytoplasm. YBR097W ERAD sec Dsk2p Rad23p Uba1p complex, no gene assigned.
- YBR097W_misfolding -> YBR097W_subunit in the cytoplasm. YBR097W_degradation_misfolding_c, no gene assigned.
- 1890 H2O + 1890 ATP + YBR097W_subunit -> 1890 H+ + 1890 phosphate + 85 L-glutamate + 25 L-methionine + 49 L-alanine + 51 L-glutamine + 1890 ADP + 77 L-aspartate + 49 L-glycine + 62 L-arginine + 106 L-asparagine + 140 L-serine + 29 L-cysteine + 26 L-histidine + 137 L-isoleucine + 53 L-proline + 84 L-threonine + 11 L-tryptophan + 54 L-tyrosine + 157 L-leucine + 91 L-lysine + 80 L-phenylalanine + 89 L-valine in the cytoplasm. r_YBR097W_subunit_degradation, no gene assigned.
- H2O + GTP + YBR097W -> H+ + phosphate + GDP + YBR097W_COP_coated in the endoplasmic reticulum. YBR097W_s_COPII_normal_ERGL1A_sec_Sec12p_Sar1p_Sec23p_Sec24p_Erv29p_Bet1p_Bos1p_complex Pre budding complex forming for soluble proteins, no gene assigned.
- YBR097W -> YBR097W_mature in the Golgi. YBR097W Mature, no gene assigned.
- YBR097W_mature -> YBR097W_folding in the Golgi. YBR097W mature transportFromGolgiToOthercompartment, no gene assigned.
- YBR110W_misfolding -> YBR110W_subunit in the cytoplasm. YBR110W_degradation_misfolding_c, no gene assigned.
- 556 H2O + 556 ATP + YBR110W_subunit -> 556 H+ + 556 phosphate + 19 L-glutamate + 12 L-methionine + 16 L-alanine + 15 L-glutamine + 556 ADP + 25 L-aspartate + 22 L-glycine + 15 L-arginine + 16 L-asparagine + 30 L-serine + 7 L-cysteine + 11 L-histidine + 36 L-isoleucine + 19 L-proline + 17 L-threonine + 7 L-tryptophan + 23 L-tyrosine + 51 L-leucine + 38 L-lysine + 21 L-phenylalanine + 29 L-valine in the cytoplasm. r_YBR110W_subunit_degradation, no gene assigned.
- 3 GDP-alpha-D-mannose + YBR110W_M8 -> 3 GDP + YBR110W_M8_GNG_G1 in the Golgi. YBR110W M8 GLNG Golgi N linked glycosylation I sec Och1p complex, no gene assigned.
- 27 GDP-alpha-D-mannose + YBR110W_M8_GNG_G1 -> 27 GDP + YBR110W_M8_GNG_G2 in the Golgi. YBR110W M8 GLNG Golgi N linked glycosylation II sec MPOLI complex, no gene assigned.
- 90 GDP-alpha-D-mannose + YBR110W_M8_GNG_G2 -> 90 GDP + YBR110W_M8_GNG_G3 in the Golgi. YBR110W M8 GLNG Golgi N linked glycosylation III sec MPoLII complex, no gene assigned.
- 3 GDP-alpha-D-mannose + YBR110W_M8_GNG_G3 -> 3 GDP + YBR110W_M8_GNG_G4 in the Golgi. YBR110W M8 GLNG Golgi N linked glycosylation II sec Mnn1p Mnn2p Mnn5p complex, no gene assigned.
- YBR110W_M8_GNG_G4 -> YBR110W_M8_GNG_G4_mature in the Golgi. YBR110W_M8_GNG_G4 Mature, no gene assigned.
- YBR111C_peptide -> YBR111C_folding in the nucleus. YBR111C folding into n, no gene assigned.
- YBR111C_folding -> YBR111C_misfolding in the nucleus. YBR111C Misfolding, no gene assigned.
- YBR111C_misfolding -> YBR111C_subunit in the nucleus. YBR111C Misfolding, no gene assigned.
- YBR117C_peptide -> YBR117C_folding in the nucleus. YBR117C folding into n, no gene assigned.
- YBR117C_folding -> YBR117C_misfolding in the nucleus. YBR117C Misfolding, no gene assigned.
- YBR117C_misfolding -> YBR117C_subunit in the nucleus. YBR117C Misfolding, no gene assigned.
- 13 H2O + 13 ATP + YBR127C -> 13 H+ + 13 phosphate + 13 ADP + YBR127C_misf in the endoplasmic reticulum. YBR127C ERAD misfold sec Kar2p complex, no gene assigned.
- YBR127C_misf -> YBR127C_misf_G1 in the endoplasmic reticulum. YBR127C_ERAD2B, no gene assigned.
- YBR127C_misf_G1 -> YBR127C_misf_G2 in the endoplasmic reticulum. YBR127C_ER no real function3, no gene assigned.
- YBR127C_misf_G2 -> YBR127C_misf_G3 in the endoplasmic reticulum. YBR127C_ER no real function4, no gene assigned.
- YBR127C_misf_G3 -> YBR127C_misf_G4 in the endoplasmic reticulum. YBR127C_GPImisfoldII, no gene assigned.
- YBR127C_misf_G4 -> YBR127C_misf_G5 in the endoplasmic reticulum. YBR127C_Survaliancecplx formation of misfoled protein_Yos9p_Hrd3p_Hrd1p_Usa1p_Der1p, no gene assigned.
- YBR127C_misf -> YBR127C_misf2 in the endoplasmic reticulum. YBR127C_cycle_accumulation, no gene assigned.
- 130 H2O + 130 ATP + YBR127C_misf2 -> 130 H+ + 130 phosphate + 130 ADP + YBR127C_misfolding_acc in the endoplasmic reticulum. YBR127C cycle accumulation sec acc kar2p complex, no gene assigned.
- YBR127C_misf_G6 -> YBR127C_misfolding in the cytoplasm. YBR127C ERAD sec Dsk2p Rad23p Uba1p complex, no gene assigned.
- YBR127C_misfolding -> YBR127C_subunit in the cytoplasm. YBR127C_degradation_misfolding_c, no gene assigned.
- 672 H2O + 672 ATP + YBR127C_subunit -> 672 H+ + 672 phosphate + 44 L-glutamate + 13 L-methionine + 36 L-alanine + 16 L-glutamine + 672 ADP + 36 L-aspartate + 37 L-glycine + 33 L-arginine + 23 L-asparagine + 33 L-serine + L-cysteine + 7 L-histidine + 42 L-isoleucine + 27 L-proline + 31 L-threonine + L-tryptophan + 19 L-tyrosine + 42 L-leucine + 26 L-lysine + 20 L-phenylalanine + 31 L-valine in the cytoplasm. r_YBR127C_subunit_degradation, no gene assigned.
- H2O + GTP + YBR127C -> H+ + phosphate + GDP + YBR127C_COP_coated in the endoplasmic reticulum. YBR127C_s_COPII_normal_ERGL1A_sec_Sec12p_Sar1p_Sec23p_Sec24p_Erv29p_Bet1p_Bos1p_complex Pre budding complex forming for soluble proteins, no gene assigned.
- YBR127C -> YBR127C_mature in the Golgi. YBR127C Mature, no gene assigned.
- 15 H2O + 15 ATP + YBR132C -> 15 H+ + 15 phosphate + 15 ADP + YBR132C_misf in the endoplasmic reticulum. YBR132C ERAD misfold sec Kar2p complex, no gene assigned.
- YBR132C_misf -> YBR132C_misf_G1 in the endoplasmic reticulum. YBR132C_ERAD2B, no gene assigned.
- YBR132C_misf_G1 -> YBR132C_misf_G2 in the endoplasmic reticulum. YBR132C_ER no real function3, no gene assigned.
- YBR132C_misf_G2 -> YBR132C_misf_G3 in the endoplasmic reticulum. YBR132C_ER no real function4, no gene assigned.
- YBR132C_misf_G3 -> YBR132C_misf_G4 in the endoplasmic reticulum. YBR132C_GPImisfoldII, no gene assigned.
- YBR132C_misf_G4 -> YBR132C_misf_G5 in the endoplasmic reticulum. YBR132C_Survaliancecplx formation of misfoled protein_Yos9p_Hrd3p_Hrd1p_Usa1p_Der1p, no gene assigned.
- YBR132C_misf -> YBR132C_misf2 in the endoplasmic reticulum. YBR132C_cycle_accumulation, no gene assigned.
- 150 H2O + 150 ATP + YBR132C_misf2 -> 150 H+ + 150 phosphate + 150 ADP + YBR132C_misfolding_acc in the endoplasmic reticulum. YBR132C cycle accumulation sec acc kar2p complex, no gene assigned.
- YBR132C_misf_G6 -> YBR132C_misfolding in the cytoplasm. YBR132C ERAD sec Dsk2p Rad23p Uba1p complex, no gene assigned.
- YBR132C_misfolding -> YBR132C_subunit in the cytoplasm. YBR132C_degradation_misfolding_c, no gene assigned.
- 774 H2O + 774 ATP + YBR132C_subunit -> 774 H+ + 774 phosphate + 28 L-glutamate + 12 L-methionine + 42 L-alanine + 14 L-glutamine + 774 ADP + 25 L-aspartate + 39 L-glycine + 24 L-arginine + 25 L-asparagine + 45 L-serine + 14 L-cysteine + 11 L-histidine + 52 L-isoleucine + 26 L-proline + 29 L-threonine + 11 L-tryptophan + 31 L-tyrosine + 57 L-leucine + 28 L-lysine + 42 L-phenylalanine + 42 L-valine in the cytoplasm. r_YBR132C_subunit_degradation, no gene assigned.
- H2O + GTP + YBR132C -> H+ + phosphate + GDP + YBR132C_COP_coated in the endoplasmic reticulum. YBR132C_COPII_TransM_ERGL1B_sec_Sec12p_Sar1p_Sec23p_Sec24p_Bet1p_Bos1p_complex Pre budding complex forming for soluble proteins, no gene assigned.
- YBR132C -> YBR132C_mature in the Golgi. YBR132C Mature, no gene assigned.
- YBR145W_peptide -> YBR145W_folding in the nucleus. YBR145W folding into n, no gene assigned.
- YBR145W_folding -> YBR145W_misfolding in the nucleus. YBR145W Misfolding, no gene assigned.
- YBR145W_misfolding -> YBR145W_subunit in the nucleus. YBR145W Misfolding, no gene assigned.
- YBR147W_peptide -> YBR147W_folding in the mitochondrion. YBR147W folding into m, no gene assigned.
- YBR147W_folding -> YBR147W_misfolding in the mitochondrion. YBR147W Misfolding, no gene assigned.
- YBR147W_misfolding -> YBR147W_subunit in the mitochondrion. YBR147W Misfolding, no gene assigned.
- 9 H2O + 9 ATP + YBR159W -> 9 H+ + 9 phosphate + 9 ADP + YBR159W_misf in the endoplasmic reticulum. YBR159W ERAD misfold sec Kar2p complex, no gene assigned.
- YBR159W_misf -> YBR159W_misf_G1 in the endoplasmic reticulum. YBR159W_ERAD2B, no gene assigned.
- YBR159W_misf_G1 -> YBR159W_misf_G2 in the endoplasmic reticulum. YBR159W_ER no real function3, no gene assigned.
- YBR159W_misf_G2 -> YBR159W_misf_G3 in the endoplasmic reticulum. YBR159W_ER no real function4, no gene assigned.
- YBR159W_misf_G3 -> YBR159W_misf_G4 in the endoplasmic reticulum. YBR159W_GPImisfoldII, no gene assigned.
- YBR159W_misf_G4 -> YBR159W_misf_G5 in the endoplasmic reticulum. YBR159W sec Cue1p Ubc6p Ubc7p Hrd1p Hrd3p Der1p complex, no gene assigned.
- YBR159W_misf_G4 -> YBR159W_misf_G5 in the endoplasmic reticulum. YBR159W_ERADM2_sec_Cue1p_Ubc6p_Ubc7p_Doa10p_complex, no gene assigned.
- YBR159W_misf -> YBR159W_misf2 in the endoplasmic reticulum. YBR159W_cycle_accumulation, no gene assigned.
- 90 H2O + 90 ATP + YBR159W_misf2 -> 90 H+ + 90 phosphate + 90 ADP + YBR159W_misfolding_acc in the endoplasmic reticulum. YBR159W cycle accumulation sec acc kar2p complex, no gene assigned.
- YBR159W_misf_G6 -> YBR159W_misfolding in the cytoplasm. YBR159W ERAD sec Dsk2p Rad23p Uba1p complex, no gene assigned.
- YBR159W_misfolding -> YBR159W_subunit in the cytoplasm. YBR159W_degradation_misfolding_c, no gene assigned.
- 423 H2O + 423 ATP + YBR159W_subunit -> 423 H+ + 423 phosphate + 19 L-glutamate + 6 L-methionine + 23 L-alanine + 13 L-glutamine + 423 ADP + 8 L-aspartate + 20 L-glycine + 15 L-arginine + 13 L-asparagine + 29 L-serine + 4 L-cysteine + 5 L-histidine + 29 L-isoleucine + 10 L-proline + 22 L-threonine + 3 L-tryptophan + 10 L-tyrosine + 35 L-leucine + 26 L-lysine + 14 L-phenylalanine + 23 L-valine in the cytoplasm. r_YBR159W_subunit_degradation, no gene assigned.
- H2O + GTP + YBR159W -> H+ + phosphate + GDP + YBR159W_COP_coated in the endoplasmic reticulum. YBR159W_COPII_TransM_ERGL1B_sec_Sec12p_Sar1p_Sec23p_Sec24p_Bet1p_Bos1p_complex Pre budding complex forming for soluble proteins, no gene assigned.
- YBR159W -> YBR159W_mature in the Golgi. YBR159W Mature, no gene assigned.
- 9 H2O + 9 ATP + YBR161W -> 9 H+ + 9 phosphate + 9 ADP + YBR161W_misf in the endoplasmic reticulum. YBR161W ERAD misfold sec Kar2p complex, no gene assigned.
- YBR161W_misf -> YBR161W_misf_G1 in the endoplasmic reticulum. YBR161W_ERAD2B, no gene assigned.
- YBR161W_misf_G1 -> YBR161W_misf_G2 in the endoplasmic reticulum. YBR161W_ER no real function3, no gene assigned.
- YBR161W_misf_G2 -> YBR161W_misf_G3 in the endoplasmic reticulum. YBR161W_ER no real function4, no gene assigned.
- YBR161W_misf_G3 -> YBR161W_misf_G4 in the endoplasmic reticulum. YBR161W_GPImisfoldII, no gene assigned.
- YBR161W_misf_G4 -> YBR161W_misf_G5 in the endoplasmic reticulum. YBR161W_Survaliancecplx formation of misfoled protein_Yos9p_Hrd3p_Hrd1p_Usa1p_Der1p, no gene assigned.
- YBR161W_misf -> YBR161W_misf2 in the endoplasmic reticulum. YBR161W_cycle_accumulation, no gene assigned.
- 90 H2O + 90 ATP + YBR161W_misf2 -> 90 H+ + 90 phosphate + 90 ADP + YBR161W_misfolding_acc in the endoplasmic reticulum. YBR161W cycle accumulation sec acc kar2p complex, no gene assigned.
- YBR161W_misf_G6 -> YBR161W_misfolding in the cytoplasm. YBR161W ERAD sec Dsk2p Rad23p Uba1p complex, no gene assigned.
- YBR161W_misfolding -> YBR161W_subunit in the cytoplasm. YBR161W_degradation_misfolding_c, no gene assigned.
- 461 H2O + 461 ATP + YBR161W_subunit -> 461 H+ + 461 phosphate + 14 L-glutamate + 7 L-methionine + 9 L-alanine + 9 L-glutamine + 461 ADP + 24 L-aspartate + 17 L-glycine + 17 L-arginine + 19 L-asparagine + 26 L-serine + 5 L-cysteine + 11 L-histidine + 25 L-isoleucine + 20 L-proline + 25 L-threonine + 10 L-tryptophan + 23 L-tyrosine + 29 L-leucine + 30 L-lysine + 24 L-phenylalanine + 12 L-valine in the cytoplasm. r_YBR161W_subunit_degradation, no gene assigned.
- H2O + GTP + YBR161W -> H+ + phosphate + GDP + YBR161W_COP_coated in the endoplasmic reticulum. YBR161W_COPII_TransM_ERGL1B_sec_Sec12p_Sar1p_Sec23p_Sec24p_Bet1p_Bos1p_complex Pre budding complex forming for soluble proteins, no gene assigned.
- YBR161W -> YBR161W_mature in the Golgi. YBR161W Mature, no gene assigned.
- YBR176W_peptide -> YBR176W_folding in the mitochondrion. YBR176W folding into m, no gene assigned.
- YBR176W_folding -> YBR176W_misfolding in the mitochondrion. YBR176W Misfolding, no gene assigned.
- YBR176W_misfolding -> YBR176W_subunit in the mitochondrion. YBR176W Misfolding, no gene assigned.
- YBR180W_peptide -> YBR180W_folding in the peroxisome. YBR180W folding into p, no gene assigned.
- YBR180W_folding -> YBR180W_misfolding in the peroxisome. YBR180W Misfolding, no gene assigned.
- YBR180W_misfolding -> YBR180W_subunit in the peroxisome. YBR180W Misfolding, no gene assigned.
- 8 H2O + 8 ATP + YBR183W -> 8 H+ + 8 phosphate + 8 ADP + YBR183W_misf in the endoplasmic reticulum. YBR183W ERAD misfold sec Kar2p complex, no gene assigned.
- YBR183W_misf -> YBR183W_misf_G1 in the endoplasmic reticulum. YBR183W_ERAD2B, no gene assigned.
- YBR183W_misf_G1 -> YBR183W_misf_G2 in the endoplasmic reticulum. YBR183W_ER no real function3, no gene assigned.
- YBR183W_misf_G2 -> YBR183W_misf_G3 in the endoplasmic reticulum. YBR183W_ER no real function4, no gene assigned.
- YBR183W_misf_G3 -> YBR183W_misf_G4 in the endoplasmic reticulum. YBR183W_GPImisfoldII, no gene assigned.
- YBR183W_misf_G4 -> YBR183W_misf_G5 in the endoplasmic reticulum. YBR183W sec Cue1p Ubc6p Ubc7p Hrd1p Hrd3p Der1p complex, no gene assigned.
- YBR183W_misf_G4 -> YBR183W_misf_G5 in the endoplasmic reticulum. YBR183W_ERADM2_sec_Cue1p_Ubc6p_Ubc7p_Doa10p_complex, no gene assigned.
- YBR183W_misf -> YBR183W_misf2 in the endoplasmic reticulum. YBR183W_cycle_accumulation, no gene assigned.
- 80 H2O + 80 ATP + YBR183W_misf2 -> 80 H+ + 80 phosphate + 80 ADP + YBR183W_misfolding_acc in the endoplasmic reticulum. YBR183W cycle accumulation sec acc kar2p complex, no gene assigned.
- YBR183W_misf_G6 -> YBR183W_misfolding in the cytoplasm. YBR183W ERAD sec Dsk2p Rad23p Uba1p complex, no gene assigned.
- YBR183W_misfolding -> YBR183W_subunit in the cytoplasm. YBR183W_degradation_misfolding_c, no gene assigned.
- 410 H2O + 410 ATP + YBR183W_subunit -> 410 H+ + 410 phosphate + 17 L-glutamate + 7 L-methionine + 16 L-alanine + 6 L-glutamine + 410 ADP + 7 L-aspartate + 21 L-glycine + 11 L-arginine + 11 L-asparagine + 22 L-serine + 5 L-cysteine + 9 L-histidine + 28 L-isoleucine + 12 L-proline + 16 L-threonine + 13 L-tryptophan + 20 L-tyrosine + 38 L-leucine + 16 L-lysine + 15 L-phenylalanine + 27 L-valine in the cytoplasm. r_YBR183W_subunit_degradation, no gene assigned.
- H2O + GTP + YBR183W -> H+ + phosphate + GDP + YBR183W_COP_coated in the endoplasmic reticulum. YBR183W_COPII_TransM_ERGL1B_sec_Sec12p_Sar1p_Sec23p_Sec24p_Bet1p_Bos1p_complex Pre budding complex forming for soluble proteins, no gene assigned.
- YBR183W -> YBR183W_mature in the Golgi. YBR183W Mature, no gene assigned.
- YBR192W_peptide -> YBR192W_folding in the mitochondrion. YBR192W folding into m, no gene assigned.
- YBR192W_folding -> YBR192W_misfolding in the mitochondrion. YBR192W Misfolding, no gene assigned.
- YBR192W_misfolding -> YBR192W_subunit in the mitochondrion. YBR192W Misfolding, no gene assigned.
- 12 H2O + 12 ATP + YBR199W -> 12 H+ + 12 phosphate + 12 ADP + YBR199W_misf in the endoplasmic reticulum. YBR199W ERAD misfold sec Kar2p complex, no gene assigned.
- YBR199W_misf -> YBR199W_misf_G1 in the endoplasmic reticulum. YBR199W_ERAD2B, no gene assigned.
- YBR199W_misf_G1 -> YBR199W_misf_G2 in the endoplasmic reticulum. YBR199W_ER no real function3, no gene assigned.
- YBR199W_misf_G2 -> YBR199W_misf_G3 in the endoplasmic reticulum. YBR199W_ER no real function4, no gene assigned.
- YBR199W_misf_G3 -> YBR199W_misf_G4 in the endoplasmic reticulum. YBR199W_GPImisfoldII, no gene assigned.
- YBR199W_misf_G4 -> YBR199W_misf_G5 in the endoplasmic reticulum. YBR199W_Survaliancecplx formation of misfoled protein_Yos9p_Hrd3p_Hrd1p_Usa1p_Der1p, no gene assigned.
- YBR199W_misf -> YBR199W_misf2 in the endoplasmic reticulum. YBR199W_cycle_accumulation, no gene assigned.
- 120 H2O + 120 ATP + YBR199W_misf2 -> 120 H+ + 120 phosphate + 120 ADP + YBR199W_misfolding_acc in the endoplasmic reticulum. YBR199W cycle accumulation sec acc kar2p complex, no gene assigned.
- YBR199W_misf_G6 -> YBR199W_misfolding in the cytoplasm. YBR199W ERAD sec Dsk2p Rad23p Uba1p complex, no gene assigned.